Reactions with no subsystem in Succinatimonas sp. CAG:777 (part 2 of 2)
Subsystem of 1262974.0 (lanl/friendlyNets), a genome-scale metabolic model of Succinatimonas sp. CAG:777. It holds 255 reactions and 173 genes.

reaction | equation | compartment | EC | gene rule | PMID
Undecaprenyl-diphospho-N-acetylmuramoyl-(N-acetylglucosamine)- | Undecaprenyl-diphospho-N-acetylmuramoyl-(N-acetylglucosamine)-L-alanyl-D-glutamyl-L-lysyl-D-alanyl-D-alanine + ATP + NH3 → Undecaprenyl-diphospho-N-acetylmuramoyl-(N-acetylglucosamine)-L-alanyl-D-glutaminyl-L-lysyl-D-alanyl-D-alanine + ADP + Phosphate + H+ | cytosol | 6.3.1.2 | CCX92578.1 | -
11-methyl-3-hydroxy-dodecanoyl-ACP hydro-lyase | 11-methyl-3-hydroxy-dodecanoyl-ACP ⇌ 11-methyl-trans-dodec-2-enoyl-ACP + H2O | cytosol | 4.2.1.0 | CCX90298.1 or CCX92724.1 | -
guanylate kinase (GMP:dATP) | dATP + H+ + GMP ⇌ dADP + GDP | cytosol | - | CCX91378.1 | -
6-methyl-3-hydroxy-octanoyl-ACP hydro-lyase | 6-methyl-3-hydroxy-octanoyl-ACP ⇌ 6-methyl-trans-oct-2-enoyl-ACP + H2O | cytosol | 4.2.1.0 | CCX90298.1 | -
RNA transcription | → RNA transcription | cytosol | - | (CCX91784.1 or CCX91783.1) and CCX93131.1 and CCX92558.1 and (CCX93105.1 or CCX93103.1) and (CCX91784.1 or CCX91783.1) and CCX92591.1 | -
3-hydroxyacyl-[acyl-carrier-protein] dehydratase (n-C12:1) | (R)-3-hydroxy-cis-dodec-5-enoyl-[acyl-carrier protein] ⇌ trans-3-cis-5-dodecenoyl-[acyl-carrier protein] + H2O | cytosol | 4.2.1.61 | CCX90298.1 or CCX92724.1 | -
murein D,D-carboxypeptidase (murein5p4p) (periplasm) | two linked disacharide pentapeptide and tetrapeptide murein units (uncrosslinked, middle of chain) + H2O ⇌ D-Alanine + two linked disacharide tetrapeptide murein units (uncrosslinked, middle of chain) | cytosol | 3.4.16.4 | CCX90689.1 or CCX92650.1 | -
murein D,D-carboxypeptidase (murein5px4p) (periplasm) | two disacharide linked murein units, pentapeptide crosslinked tetrapeptide (A2pm->D-ala) (middle of chain) + H2O ⇌ D-Alanine + two disacharide linked murein units, tetrapeptide corsslinked tetrapeptide (A2pm->D-ala) (middle of chain) | cytosol | 3.4.16.4 | CCX90689.1 or CCX92650.1 | -
murein D,D-endopeptidase (murein4px4p) (periplasm) | two disacharide linked murein units, tetrapeptide corsslinked tetrapeptide (A2pm->D-ala) (middle of chain) + H2O ⇌ two linked disacharide tetrapeptide murein units (uncrosslinked, middle of chain) | cytosol | - | CCX93189.1 or CCX90689.1 or CCX92650.1 | -
3-hydroxyacyl-[acyl-carrier-protein] dehydratase (n-C18:1) | (R)-3-hydroxy-cis-vacc-11-enoyl-[acyl-carrier protein] ⇌ trans-3-cis-11-vacceoyl-[acyl-carrier protein] + H2O | cytosol | 4.2.1.61 | CCX90298.1 | -
14-methyl-3-hydroxy-hexa-decanoyl-ACP hydro-lyase | 14-methyl-3-hydroxy-hexa-decanoyl-ACP ⇌ 14-methyl-trans-hexa-dec-2-enoyl-ACP + H2O | cytosol | 4.2.1.0 | CCX90298.1 or CCX92724.1 | -
aminopeptidase | Ala-Leu + H2O → L-Leucine + L-Alanine | cytosol | 3.4.13.18 | CCX90360.1 or CCX91979.1 or CCX92772.1 | -
15-methyl-3-hydroxy-hexa-decanoyl-ACP hydro-lyase | 15-methyl-3-hydroxy-hexa-decanoyl-ACP ⇌ 15-methyl-trans-hexa-dec-2-enoyl-ACP + H2O | cytosol | 4.2.1.0 | CCX90298.1 or CCX92724.1 | -
FACOAL170(anteiso) | fa12 + ATP + CoA → fa12coa + PPi + AMP | cytosol | 6.2.1.3 | CCX91571.1 | -
anteisoheptadecanoyl-1-acylglycerol-3-phosphate O-acyltransferase | 1-anteisoheptadecanoyl-sn-glycerol 3-phosphate + fa12coa → CoA + H+ + 1,2-dianteisoheptadecanoyl-sn-glycerol 3-phosphate | cytosol | 2.3.1.51 | CCX91530.1 | -
anteisoheptadecanoyl-glycerol-3-phosphate O-acyltransferase | Glycerol-3-phosphate + fa12coa → CoA + 1-anteisoheptadecanoyl-sn-glycerol 3-phosphate | cytosol | 2.3.1.15 | CCX92365.1 | -
Protein biosynthesis | → Protein biosynthesis | cytosol | - | CCX91785.1 or (CCX91972.1 and CCX91839.1 and CCX92193.1 and CCX91265.1 and CCX90697.1 and CCX93062.1 and CCX91786.1 and CCX93075.1 and CCX93563.1 and CCX93096.1 and CCX93094.1 and CCX92770.1 and CCX91490.1 and CCX93091.1 and CCX92948.1 and CCX92953.1 and CCX93100.1 and CCX90371.1 and CCX92560.1 and CCX93082.1 and CCX92467.1 and CCX92950.1 and CCX93077.1 and CCX93071.1 and CCX90370.1 and CCX93072.1 and CCX92696.1 and CCX92412.1 and CCX92375.1 and CCX93087.1 and CCX92242.1 and CCX90695.1 and CCX93535.1 and CCX93074.1 and CCX93090.1 and CCX92710.1 and CCX93097.1 and CCX90414.1 and CCX93073.1 and CCX90677.1 and CCX91369.1 and CCX93158.1 and CCX93080.1 and CCX91413.1 and CCX92714.1 and CCX93085.1 and CCX90407.1 and CCX91787.1 and CCX93093.1 and CCX91271.1 and CCX91094.1 and CCX93092.1 and CCX90698.1 and CCX93099.1 and CCX91776.1 and CCX92864.1 and CCX92815.1 and CCX93095.1 and CCX93104.1 and CCX93102.1 and CCX91189.1 and CCX92379.1 and CCX91366.1 and CCX91777.1 and CCX92865.1 and CCX93101.1 and CCX93078.1 and CCX92962.1 and CCX93084.1 and CCX93564.1 and CCX93089.1) or CCX92718.1 or CCX90196.1 or CCX91788.1 | -
3-hydroxyacyl-[acyl-carrier-protein] dehydratase (n-C16:1) | (R)-3-hydroxy-cis-palm-9-eoyl-[acyl-carrier protein] ⇌ trans-3-cis-9-palmitoleoyl-[acyl-carrier protein] + H2O | cytosol | 4.2.1.61 | CCX90298.1 | -
polyphosphate kinase | ATP + Phosphate ⇌ ADP + PPi | cytosol | 2.7.4.1 | CCX93236.1 | -
dTDP-6-deoxy-L-mannose:NADP+ 4-oxidoreductase | GDP-L-rhamnose + NADP ⇌ GDP-4-oxo-L-rhamnose + NADPH + H+ | cytosol | 1.1.1.133 | CCX91619.1 | -
N-Acetyl-D-glucosamine(anhydrous)N-Acetylmuramyl-tripeptide amidase | N-Acetyl-D-glucosamine(anhydrous)N-Acetylmuramyl-tripeptide + H2O ⇌ L-alanine-D-glutamate-meso-2,6-diaminoheptanedioate + N-Acetyl-D-glucosamine(anhydrous)N-Acetylmuramic acid | cytosol | - | CCX90393.1 or CCX90915.1 | -
anhydrous-N-Acetylmuramyl-tripeptide amidase | 1,6-anhydrous-N-Acetylmuramyl-tripeptide + H2O ⇌ L-alanine-D-glutamate-meso-2,6-diaminoheptanedioate + 1,6-anhydrous-N-Acetylmuramate | cytosol | - | CCX90393.1 or CCX90915.1 | -
1,6-anhydrous-N-Acetylmuramate kinase | 1,6-anhydrous-N-Acetylmuramate + H2O + ATP → MurNAc 6-phosphate + ADP | cytosol | - | CCX92413.1 | -
anhydrous-N-Acetylmuramyl-tetrapeptide amidase | 1,6-anhydrous-N-Acetylmuramyl-tetrapeptide + H2O ⇌ L-alanine-D-glutamate-meso-2,6-diaminoheptanedioate-D-alanine + 1,6-anhydrous-N-Acetylmuramate | cytosol | - | CCX90393.1 or CCX90915.1 | -
UDP-N-acetylmuramate:L-alanyl-gamma-D-glutamyl-meso-diaminopimelate-D-alanine ligase | UDP-MurNAc + L-alanine-D-glutamate-meso-2,6-diaminoheptanedioate-D-alanine + ATP → UDP-N-acetylmuramoyl-L-alanyl-D-gamma-glutamyl-meso-2,6-diaminopimelate-D-alanine + ADP + Phosphate + H+ | cytosol | - | CCX90534.1 | -
N-Acetyl-D-glucosamine(anhydrous)N-Acetylmuramyl-tetrapeptide amidase | N-Acetyl-D-glucosamine(anhydrous)N-Acetylmuramyl-tetrapeptide + H2O ⇌ L-alanine-D-glutamate-meso-2,6-diaminoheptanedioate-D-alanine + N-Acetyl-D-glucosamine(anhydrous)N-Acetylmuramic acid | cytosol | - | CCX90393.1 or CCX90915.1 | -
isohexadecanoyl-Diacylglycerol kinase | 1,2-Diisohexadecanoyl-sn-glycerol + ATP → ADP + 1,2-diisohexadecanoyl-sn-glycerol 3-phosphate | cytosol | 2.7.1.107 | CCX91591.1 | -
diacylglycerol kinase (n-C18:0) | 1,2-Diacyl-sn-glycerol dioctadecanoyl + ATP → ADP + 1,2-dioctadecanoyl-sn-glycerol 3-phosphate | cytosol | 2.7.1.107 | CCX91591.1 | -
glycerol-3-phosphate acyltransferase (C14:0) | Glycerol-3-phosphate + Myristoyl-ACP → ACP + 1-tetradecanoyl-sn-glycerol 3-phosphate | cytosol | 2.3.1.15 | CCX92365.1 | -
fatty-acid--CoA ligase (hexadecenoate), peroxisomal | ATP + CoA + hexadecenoate → Hexadecenoyl-CoA + PPi + AMP | cytosol | - | CCX91571.1 | -
1-Deoxy-D-xylulose kinase | 1-Deoxy-D-xylulose + ATP → ADP + H+ + 1-deoxy-D-xylulose5-phosphate | cytosol | 2.7.1.- | CCX92817.1 | -
ATP:D-fructose 6-phosphotransferase | D-Fructose + ATP → ADP + H+ + D-fructose-6-phosphate | cytosol | 2.7.1.1, 2.7.1.4 | CCX93581.1 | -
D-mannose-6-phosphate aldose-ketose-isomerase | D-mannose-6-phosphate ⇌ D-fructose-6-phosphate | cytosol | 5.3.1.8 | CCX92955.1 | -
D-glucose-6-phosphate aldose-ketose-isomerase | D-glucose-6-phosphate ⇌ D-fructose-6-phosphate | cytosol | 5.3.1.9 | CCX91430.1 | -
13-methyl-3-hydroxy-tetra-decanoyl-ACP hydro-lyase | 13-methyl-3-hydroxy-tetra-decanoyl-ACP ⇌ 13-methyl-trans-tetra-dec-2-enoyl-ACP + H2O | cytosol | 4.2.1.0 | CCX90298.1 | -
isoheptadecanoyl-Diacylglycerol kinase | 1,2-Diisoheptadecanoyl-sn-glycerol + ATP ⇌ ADP + 1,2-diisoheptadecanoyl-sn-glycerol 3-phosphate | cytosol | 2.7.1.107 | CCX91591.1 | -
isoheptadecanoyl-phosphatidate cytidylyltransferase | CTP + 1,2-diisoheptadecanoyl-sn-glycerol 3-phosphate → PPi + H+ + CDP-1,2-diisoheptadecanoylglycerol | cytosol | 2.7.7.41 | CCX92755.1 | -
isoheptadecanoyl-CDPdiacylglycerol-serine O-phosphatidyltransferase | CDP-1,2-diisoheptadecanoylglycerol + L-Serine → Diisoheptadecanoylphosphatidylserine + CMP + 2 H+ | cytosol | 2.7.8.8 | CCX91387.1 | -
isoheptadecanoyl-phosphatidylserine decarboxylase | 2 H+ + Diisoheptadecanoylphosphatidylserine → Diisoheptadecanoylphosphatidylethanolamine + CO2 | cytosol | 4.1.1.65 | CCX90737.1 | -
isoheptadecanoyl-CDPdiacylglycerol:sn-glycerol-3-phosphate 3-phosphatidyltransferase | Glycerol-3-phosphate + CDP-1,2-diisoheptadecanoylglycerol ⇌ CMP + Diisoheptadecanoylphosphatidylglycerophosphate | cytosol | 2.7.8.5 | CCX91708.1 | -
isoheptadecanoyl-Phosphatidylglycerophosphate phosphohydrolase | Diisoheptadecanoylphosphatidylglycerophosphate + H2O → Diisoheptadecanoylphosphatidylglycerol + Phosphate + H+ | cytosol | 3.1.3.27 | CCX90047.1 | -
3-hydroxyacyl-[acyl-carrier-protein] dehydratase (n-C18:0) | R-3-Hydroxyoctadecanoyl-acyl-carrierprotein- ⇌ trans-octadec-2-enoyl-[acyl-carrier protein] + H2O | cytosol | 4.2.1.61 | CCX92724.1 | -
Maltodextrin glucosidase (maltohexaose) | H2O + Maltohexaose ⇌ D-Glucose + Maltopentaose | cytosol | - | CCX92939.1 | -
Maltodextrin glucosidase (maltopentaose) | Maltopentaose + H2O ⇌ Maltotetraose + D-Glucose | cytosol | - | CCX92939.1 | -
Amylomaltase (maltohexaose) | Maltose + Maltohexaose ⇌ Maltoheptaose + D-Glucose | cytosol | 2.4.1.25 | CCX92907.1 | -
Maltodextrin phosphorylase (maltopentaose) | Phosphate + Maltopentaose ⇌ Glucose-1-phosphate + Maltotetraose | cytosol | - | CCX92061.1 | -
1,4-alpha-glucan-branching enzyme | Phosphate + Glycogen ⇌ Glucose-1-phosphate + glycogen(n-1) | cytosol | - | CCX92061.1 | -
Maltodextrin phosphorylase (maltohexaose) | Phosphate + Maltohexaose ⇌ Glucose-1-phosphate + Maltopentaose | cytosol | - | CCX92061.1 | -
glycogen synthase (ADPGlc) | glycogen(n-1) + ADPglucose ⇌ Glycogen + ADP | cytosol | 2.4.1.21 | CCX91000.1 | -
10-methyl-3-hydroxy-dodecanoyl-ACP hydro-lyase | 10-methyl-3-hydroxy-dodecanoyl-ACP ⇌ 10-methyl-trans-dodec-2-enoyl-ACP + H2O | cytosol | 4.2.1.0 | CCX92724.1 or CCX90298.1 | -
glycerol-3-phosphate acyltransferase (C18:1) | 2 H+ + Glycerol-3-phosphate + Octadecenoyl-ACP → ACP + 1-octadec-11-enoyl-sn-glycerol 3-phosphate | cytosol | 2.3.1.15 | CCX92365.1 | -
1-octadec-7-enoyl-sn-glycerol 3-phosphate O-acyltransferase (n-C18:1) | Octadecenoyl-ACP + 1-octadec-11-enoyl-sn-glycerol 3-phosphate + H+ → ACP + 1,2-dioctadec-11-enoyl-sn-glycerol 3-phosphate | cytosol | 2.3.1.51 | CCX91530.1 | -
3-Oxooctodecanoyl-ACP:malonyl-[acyl-carrier-protein] C-acyltransferase (decarboxylating) | hexadecanoyl-acp + Malonyl-acyl-carrierprotein- → CO2 + ACP + 3-Oxooctodecanoyl-ACP | cytosol | 2.3.1.0 | CCX93628.1 or CCX92459.1 | -
3-Hydroxyoctodecanoyl-ACP:NADP+ oxidoreductase | 3-Oxooctodecanoyl-ACP + NADPH + H+ ⇌ 3-Hydroxyoctodecanoyl-ACP + NADP | cytosol | 1.1.1.0 | CCX92461.1 | -
trans-Octodec-2-enoyl-ACP hydro-lyase | 3-Hydroxyoctodecanoyl-ACP ⇌ trans-Octodec-2-enoyl-ACP + H2O | cytosol | 4.2.1.0 | CCX92724.1 | -
9-methyl-3-hydroxy-decanoyl-ACP hydro-lyase | 9-methyl-3-hydroxy-decanoyl-ACP ⇌ 9-methyl-trans-dec-2-enoyl-ACP + H2O | cytosol | 4.2.1.0 | CCX90298.1 | -
FACOAL140(ISO) | fa1 + ATP + CoA → PPi + AMP + fa1coa | cytosol | 6.2.1.3 | CCX91571.1 | -
isotetradecanoyl-1-acylglycerol-3-phosphate O-acyltransferase | fa1coa + 1-isotetradecanoyl-sn-glycerol 3-phosphate → CoA + H+ + 1,2-diisotetradecanoyl-sn-glycerol 3-phosphate | cytosol | 2.3.1.51 | CCX91530.1 | -
isotetradecanoyl-phosphatidate cytidylyltransferase | 1,2-diisotetradecanoyl-sn-glycerol 3-phosphate + CTP → PPi + H+ + CDP-1,2-diisotetradecanoylglycerol | cytosol | 2.7.7.41 | CCX92755.1 | -
isotetradecanoyl-CDPdiacylglycerol-serine O-phosphatidyltransferase | CDP-1,2-diisotetradecanoylglycerol + L-Serine → Diisotetradecanoylphosphatidylserine + CMP + 2 H+ | cytosol | 2.7.8.8 | CCX91387.1 | -
isotetradecanoyl-phosphatidylserine decarboxylase | 2 H+ + Diisotetradecanoylphosphatidylserine → Diisotetradecanoylphosphatidylethanolamine + CO2 | cytosol | 4.1.1.65 | CCX90737.1 | -
isotetradecanoyl-CDPdiacylglycerol:sn-glycerol-3-phosphate 3-phosphatidyltransferase | Glycerol-3-phosphate + CDP-1,2-diisotetradecanoylglycerol ⇌ CMP + Diisotetradecanoylphosphatidylglycerophosphate | cytosol | 2.7.8.5 | CCX91708.1 | -
isotetradecanoyl-Phosphatidylglycerophosphate phosphohydrolase | Diisotetradecanoylphosphatidylglycerophosphate + H2O → Diisotetradecanoylphosphatidylglycerol + Phosphate + H+ | cytosol | 3.1.3.27 | CCX90047.1 | -
isotetradecanoyl-Diacylglycerol kinase | 1,2-Diisotetradecanoyl-sn-glycerol + ATP ⇌ ADP + 1,2-diisotetradecanoyl-sn-glycerol 3-phosphate | cytosol | 2.7.1.107 | CCX91591.1 | -
isotetradecanoyl-glycerol-3-phosphate O-acyltransferase | Glycerol-3-phosphate + fa1coa → CoA + 1-isotetradecanoyl-sn-glycerol 3-phosphate | cytosol | 2.3.1.15 | CCX92365.1 | -
murein D,D-endopeptidase (murein3px4p) (periplasm) | two disacharide linked murein units, tripeptide crosslinked tetrapeptide (A2pm->D-ala) (middle of chain) + H2O ⇌ two linked disacharide tetrapeptide and tripeptide murein units (uncrosslinked, middle of chain) | cytosol | - | CCX93189.1 | -
Glycolate oxidase | Glycolate + Ubiquinone-8 ⇌ Glyoxalate + Ubiquinol-8 | cytosol | - | CCX90346.1 | -
RXN-13329 | NH3 + Glyoxalate → H2O + Iminoglycine | cytosol | - | - | -
Glycerone phosphate phosphohydrolase (alkaline optimum) | H2O + Glycerone-phosphate → Phosphate + Glycerone | cytosol | 3.1.3.1, 3.1.3.2 | CCX91454.1 | -
glycerol-3-phosphate: acyl-coa acyltransferase (16:0) | H+ + Glycerol-3-phosphate + Palmitoyl-CoA → CoA + 1-hexadecanoyl-sn-glycerol 3-phosphate | cytosol | 2.3.1.15 | CCX92365.1 | -
1-hexadecanoyl-sn-glycerol 3-phosphate O-acyltransferase (n-C16:0) | Palmitoyl-ACP + 1-hexadecanoyl-sn-glycerol 3-phosphate + H+ → ACP + 1,2-dihexadecanoyl-sn-glycerol 3-phosphate | cytosol | 2.3.1.51 | CCX91530.1 | -
palmitoyl-1-acylglycerol-3-phosphate O-acyltransferase | Palmitoyl-CoA + 1-hexadecanoyl-sn-glycerol 3-phosphate → CoA + 1,2-dihexadecanoyl-sn-glycerol 3-phosphate | cytosol | 2.3.1.51 | CCX91530.1 | -
FACOAL170(ISO) | fa11 + ATP + CoA → PPi + AMP + fa11coa | cytosol | 6.2.1.3 | CCX91571.1 | -
isoheptadecanoyl-glycerol-3-phosphate O-acyltransferase | fa11coa + Glycerol-3-phosphate → 1-isoheptadecanoyl-sn-glycerol 3-phosphate + CoA | cytosol | 2.3.1.15 | CCX92365.1 | -
isoheptadecanoyl-1-acylglycerol-3-phosphate O-acyltransferase | fa11coa + 1-isoheptadecanoyl-sn-glycerol 3-phosphate → 1,2-diisoheptadecanoyl-sn-glycerol 3-phosphate + CoA + H+ | cytosol | 2.3.1.51 | CCX91530.1 | -
4-methyl-3-hydroxy-hexanoyl-ACP hydro-lyase | 4-methyl-3-hydroxy-hexanoyl-ACP ⇌ 4-methyl-trans-hex-2-enoyl-ACP + H2O | cytosol | 4.2.1.0 | CCX90298.1 or CCX92724.1 | -
FACOAL150(ISO) | fa3 + ATP + CoA → PPi + AMP + fa3coa | cytosol | 6.2.1.3 | CCX91571.1 | -
isopentadecanoyl-glycerol-3-phosphate O-acyltransferase | fa3coa + Glycerol-3-phosphate → 1-isopentadecanoyl-sn-glycerol 3-phosphate + CoA | cytosol | 2.3.1.15 | CCX92365.1 | -
isopentadecanoyl-1-acylglycerol-3-phosphate O-acyltransferase | fa3coa + 1-isopentadecanoyl-sn-glycerol 3-phosphate → CoA + H+ + 1,2-diisopentadecanoyl-sn-glycerol 3-phosphate | cytosol | 2.3.1.51 | CCX91530.1 | -
Dihydrolipoamide:NAD+ oxidoreductase | Dihydrolipoamide + NAD ⇌ Lipoamide + NADH + H+ | cytosol | 1.8.1.4 | CCX90714.1 | -
murein D,D-endopeptidase (murein4px4px4p) (periplasm) | three disacharide linked murein units (tetrapeptide crosslinked tetrapeptide (A2pm->D-ala) & tetrapeptide corsslinked tetrapeptide (A2pm->D-ala)) (middle of chain) + H2O ⇌ three disacharide linked murein units (tetrapeptide crosslinked tetrapeptide (A2pm->D-ala), one uncrosslinked tetrapaptide) (middle of chain) | cytosol | - | CCX90689.1 or CCX92650.1 | -
diacylglycerol kinase (n-C12:0) | 1,2-Diacyl-sn-glycerol didodecanoyl + ATP → ADP + 1,2-didodecanoyl-sn-glycerol 3-phosphate | cytosol | 2.7.1.107 | CCX91591.1 | -
Gp4G hydrolase | GppppG + H2O ⇌ 2 GDP | cytosol | - | CCX93558.1 | -
glycerol-3-phosphate acyltransferase (C16:0) | 2 H+ + Glycerol-3-phosphate + Palmitoyl-ACP → ACP + 1-hexadecanoyl-sn-glycerol 3-phosphate | cytosol | 2.3.1.15 | CCX92365.1 or CCX92460.1 | -
Undecaprenyl-diphospho-N-acetylmuramoyl-(N-acetylglucosamine)- | ATP + NH3 + Undecaprenyl-diphospho-N-acetylmuramoyl--N-acetylglucosamine-L-ala-D-glu-meso-2-6-diaminopimeloyl-D-ala-D-ala → Undecaprenyl-diphospho-N-acetylmuramoyl-(N-acetylglucosamine)-L-alanyl-D-glutaminyl-meso-2,6-diaminopimeloyl-D-alanyl-D-alanine + ADP + Phosphate + H+ | cytosol | 6.3.1.2 | CCX92578.1 | -
3-hydroxyacyl-[acyl-carrier-protein] dehydratase (n-C14:1) | (R)-3-hydroxy-cis-myristol-7-eoyl-[acyl-carrier protein] ⇌ trans-3-cis-7-myristoleoyl-[acyl-carrier protein] + H2O | cytosol | 4.2.1.61 | CCX92724.1 or CCX90298.1 | -
protein-dithiol:NADP+ oxidoreductase | Protein dithiol + NADP ⇌ Protein disulfide + NADPH + H+ | cytosol | 1.8.1.8 | CCX90493.1 | -
4-amino-2-methyl-5-phosphomethylpyrimidine synthetase | H2O + NAD + AIR ⇌ 4-Amino-5-phosphomethyl-2-methylpyrimidine + NADH + 2 Formate + 4 H+ | cytosol | - | CCX91604.1 | -
polyphosphate kinase | ATP + PPi + H+ ⇌ ADP + Triphosphate | cytosol | 2.7.4.1 | CCX93236.1 | -
adenylate kinase (Inorganic triphosphate) | AMP + Triphosphate ⇌ ADP + PPi | cytosol | - | CCX91869.1 | -
fatty-acid--CoA ligase (octadecenoate) | octadecenoate + ATP + CoA → Octadecenoyl-CoA + PPi + AMP | cytosol | - | CCX91571.1 | -
diacylglycerol kinase (n-C14:0) | 1,2-Diacyl-sn-glycerol ditetradecanoyl + ATP → ADP + 1,2-ditetradecanoyl-sn-glycerol 3-phosphate | cytosol | 2.7.1.107 | CCX91591.1 | -
4-(phosphonooxy)threonine:NAD oxidoreductase | NAD + 4-(Phosphonooxy)-threonine → NADH + CO2 + 3-Amino-2-oxopropyl phosphate | cytosol | 1.1.1.262 | CCX90993.1 | -
diacylglycerol kinase (n-C16:1) | 1,2-Diacyl-sn-glycerol dihexadec-9-enoyl + ATP → ADP + 1,2-dihexadec-9-enoyl-sn-glycerol 3-phosphate | cytosol | 2.7.1.107 | CCX91591.1 | -
rxn04132 | 5-Hydroxyisourate + H2O → CO2 + H+ + (R)-Allantoin | cytosol | - | - | -
rxn04133 | H2O + 5-Hydroxyisourate → Allantoin + CO2 + H+ | cytosol | - | - | -
rxn12008 | all-trans-Heptaprenyl diphosphate + Isopentenyldiphosphate → PPi + H+ + Farnesylfarnesylgeraniol | cytosol | 2.5.1.- | - | -
O-Succinylbenzoyl-CoA 1,4-dihydroxy-2-naphthoate-lyase | Succinylbenzoyl-CoA → CoA + 1-4-Dihydroxy-2-naphthoate | cytosol | 4.1.3.36 | - | -
LPS heptose kinase I (LPS core synthesis) | ATP + heptosyl-heptosyl-kdo2-lipidA → phospho-heptosyl-heptosyl-kdo2-lipidA + ADP + 4 H+ | cytosol | - | - | -
heptosyltransferase III (LPS core synthesis) | ADP-L-glycero-D-manno-heptose + phospho-heptosyl-heptosyl-kdo2-lipidA → ADP + heptosyl-phospho-heptosyl-heptosyl-kdo2-lipidA | cytosol | - | - | -
LPS heptose kinase II (LPS core synthesis) | heptosyl-phospho-heptosyl-heptosyl-kdo2-lipidA + ATP → phospho-heptosyl-phospho-heptosyl-heptosyl-kdo2-lipidA + ADP + H+ | cytosol | - | - | -
3-deoxy-D-manno-octulosonic acid transferase III (LPS core biosynthesis) | CMP-KDO + phospho-heptosyl-phospho-heptosyl-heptosyl-kdo2-lipidA → CMP + H+ + kdo-phospho-heptosyl-phospho-heptosyl-heptosyl-kdo2-lipidA | cytosol | - | - | -
rhamnosyltransferase I (LPS core biosynthesis) | kdo-phospho-heptosyl-phospho-heptosyl-heptosyl-kdo2-lipidA + 4 H+ + dTDP-rhamnose → inner core oligosaccharide lipid A + dTDP | cytosol | - | - | -
glucosyltransferase I (LPS core synthesis) | UDP-glucose + inner core oligosaccharide lipid A → UDP + 4 H+ + glucosyl-inner core oligosaccharide lipid A | cytosol | - | - | -
galactosyltransferase I (LPS core synthesis) | glucosyl-inner core oligosaccharide lipid A + UDP-glucose → galactosyl-glucosyl-inner core oligosaccharide lipid A + UDP | cytosol | - | - | -
glucosyltransferase II (LPS core synthesis) | UDP-glucose + galactosyl-glucosyl-inner core oligosaccharide lipid A → UDP + glucosyl-galactosyl-glucosyl-inner core oligosaccharide lipid A | cytosol | - | - | -
glucosyltransferase III (LPS core synthesis) | glucosyl-galactosyl-glucosyl-inner core oligosaccharide lipid A + UDP-glucose → UDP + glucosyl-glucosyl-galactosyl-glucosyl-inner core oligosaccharide lipid A | cytosol | - | - | -
heptosyltransferase IV (LPS core synthesis) | glucosyl-glucosyl-galactosyl-glucosyl-inner core oligosaccharide lipid A + ADP-L-glycero-D-manno-heptose → ADP + core oligosaccharide lipid A | cytosol | - | - | -
Adenosine 3',5'-bisphosphate 3'-phosphohydrolase | H2O + Adenosine 3-5-bisphosphate → Phosphate + AMP | cytosol | 3.1.3.7 | - | -
riboflavin synthase alpha chain | 5-Amino-6--5-phosphoribitylaminouracil + 4--1-D-Ribitylamino-5-aminouracil → Phosphate + 2 6-7-Dimethyl-8--1-D-ribityllumazine | cytosol | - | - | -
3-oxoacyl-[acyl-carrier-protein] reductase | NADPH + H+ + 3-oxooctanoyl-acp → 3-hydroxyoctanoyl-acp + NADP | cytosol | - | - | -
3-hydroxyacyl-[acyl-carrier-protein] dehydrase | 3-hydroxyoctanoyl-acp → H2O + (2E)-Octenoyl-[acp] | cytosol | - | - | -
3-oxoacyl-[acyl-carrier-protein] reductase | NADPH + H+ + Acetoacetyl-ACP → 3-hydroxybutanoyl-acp + NADP | cytosol | - | - | -
3-hydroxyacyl-[acyl-carrier-protein] dehydrase | 3-hydroxybutanoyl-acp → trans-but-2-enoyl-ACP + H2O | cytosol | - | - | -
Enoyl-[acyl-carrier protein] reductase [NADPH, B-specific], mitochondrial | NADPH + H+ + trans-but-2-enoyl-ACP → NADP + Butyryl-ACP | cytosol | - | - | -
3-oxoacyl-[acyl-carrier-protein] reductase | NADPH + H+ + 3-oxodecanoyl-acp → NADP + 3-hydroxydecanoyl-acp | cytosol | - | - | -
3-hydroxyacyl-[acyl-carrier-protein] dehydrase | 3-hydroxydecanoyl-acp → H2O + (2E)-Decenoyl-[acp] | cytosol | - | - | -
CYSTATHIONASE-RXN | H2O + (2R)-2-azaniumyl-4-{[(2R)-2-azaniumyl-2-carboxylatoethyl]sulfanyl}butanoate → L-Cysteine + L-Homoserine | cytosol | - | - | -
RXN-7678 | Chlorophyll b + NADP → 7(1)-Hydroxychlorophyll a + NADPH + O2 | cytosol | - | - | -
O3-acetyl-L-serine:thiosulfate 2-amino-2-carboxyethyltransferase (reducing, L-cysteine-forming) | H2S2O3 + O-Acetyl-L-serine + trdrd → Acetate + Sulfite + H+ + L-Cysteine + trdox | cytosol | 2.5.1.47, 2.5.1.49 | CCX91628.1 | -
peptide-methionine:thioredoxin-disulfide S-oxidoreductase | Peptide-L-methionine + H2O + trdox ⇌ Peptide-L-methionine (R)-S-oxide + trdrd | cytosol | 1.8.4.12 | CCX92572.1 | -
biotin-carboxyl-carrier-protein:carbon-dioxide ligase (ADP-forming) | H2CO3 + Holo-[carboxylase] + ATP → Carboxybiotin-carboxyl-carrier protein + ADP + Phosphate + H+ | cytosol | 6.3.4.14 | CCX90476.1 and CCX90474.1 | -
Acetyl-CoA:carbon-dioxide ligase (ADP-forming) | Acetyl-CoA + Carboxybiotin-carboxyl-carrier protein → Malonyl-CoA + Holo-[carboxylase] | cytosol | 6.4.1.2 | CCX92719.1 and CCX91720.1 | -
dihydroorotic acid (menaquinone-8) | S-Dihydroorotate + Menaquinone 8 → Orotate + Menaquinol 8 | cytosol | 1.3.3.1 | CCX90358.1 | -
fumarate reductase | Fumarate + Menaquinol 8 ⇌ Succinate + Menaquinone 8 | cytosol | 1.3.99.1 | CCX90740.1 | -
fumarate reductase | Fumarate + 2-Demethylmenaquinol 8 ⇌ 2-Demethylmenaquinone 8 + Succinate | cytosol | 1.3.99.1 | CCX90740.1 | -
Glycolate oxidase | Glycolate + 2-Demethylmenaquinone 8 → Glyoxalate + 2-Demethylmenaquinol 8 | cytosol | - | CCX90346.1 | -
S-adenosylmethione:2-demethylmenaquinone methyltransferase | S-Adenosyl-L-methionine + 2-Demethylmenaquinone 8 → S-Adenosyl-homocysteine + H+ + Menaquinone 8 | cytosol | - | - | -
L-Lactate dehydrogenase (menaquinone) | L-Lactate + Menaquinone 8 → Pyruvate + Menaquinol 8 | cytosol | 1.1.2.3 | CCX92946.1 | -
Glycolate oxidase | Glycolate + Menaquinone 8 → Glyoxalate + Menaquinol 8 | cytosol | - | CCX90346.1 | -